AGORA2 Staphylococcus aureus M1109: Galactose metabolism
Organism: Staphylococcus aureus M1109
9 reactions and 6 genes.

1. 6-phospho-beta-galactosidase (6PGALSZ), EC 3.2.1.85
   H2O + Lactose 6-phosphate <-> 6-Phospho-D-galactose + D-glucose  (cytosol)

2. 6-phospho-beta-galactosidase (6PGALSZ2i), EC 3.2.1.85
   H2O + Lactose 6-phosphate <-> 6-Phospho-D-galactose + beta D-glucose  (cytosol)
   Genes: WW5_RS10030
   MetaNetX MNXR59466

3. galactose-6-phosphate isomerase (GAL6PI), EC 5.3.1.26
   6-Phospho-D-galactose <-> D-Tagatose 6-phosphate  (cytosol)
   MetaNetX MNXR55526

4. Galactitol-1-phosphate dehydrogenase (GLTPD), EC 1.1.1.251
   Galactitol 1-phosphate + NAD+ <-> H+ + NADH + D-Tagatose 6-phosphate  (cytosol)
   Genes: WW5_RS13760
   MetaNetX MNXR2713

5. Galactokinase (GALK), EC 2.7.1.6
   ATP + D-Galactose -> ADP + D-galactopyranose 1-phosphate + H+  (cytosol)
   MetaNetX MNXR32659

6. UDPglucose-Hexose-1-Phosphate Uridylyltransferase (UGLT), EC 2.7.7.12
   D-galactopyranose 1-phosphate + UDPglucose <-> D-Glucose 1-phosphate + UDP-D-galactose(2-)  (cytosol)
   KEGG R00955; MetaNetX MNXR105090

7. UTP-Glucose-1-Phosphate Uridylyltransferase (GALU), EC 2.7.7.9
   D-Glucose 1-phosphate + H+ + UTP <-> Diphosphate + UDPglucose  (cytosol)
   Genes: WW5_RS11525
   MetaNetX MNXR69105

8. UDPglucose 4-Epimerase (UDPG4E), EC 5.1.3.2
   UDPglucose <-> UDP-D-galactose(2-)  (cytosol)
   Genes: WW5_RS13165 or WW5_RS13340
   KEGG R00291; MetaNetX MNXR105057

9. Tagatose-bisphosphate aldolase (TGBPA), EC 4.1.2.40
   D-Tagatose 1,6-biphosphate <-> Dihydroxyacetone phosphate + Glyceraldehyde 3-phosphate  (cytosol)
   Genes: WW5_RS10045
   MetaNetX MNXR51075

Genes: WW5_RS10030, WW5_RS11525, WW5_RS13760, WW5_RS10045, WW5_RS13165, WW5_RS13340